Non-homologous end-joining - Bdellovibrio bacteriovorus 109J
KEGG pathway bbac03450
Organism: Bdellovibrio bacteriovorus 109J (Prokaryotes > Bacteria > Bdellovibrionota > Bdellovibrio)
Projected from a reference pathway through KEGG orthologs, so not all of it need apply to this organism.
Class: Genetic Information Processing > Replication and repair

[Genes]
EP01_07525: hypothetical protein [K10979]
EP01_07520: hypothetical protein [K01971; EC 6.5.1.1]
